195.3313 (emmamglass/PATHGENN): Riboflavin metabolism
Organism: Campylobacter coli
8 reactions and 7 genes.
The model file names no subsystems; reactions are grouped by the subsystem or pathway that their identifiers have in BiGG, VMH, KEGG or MetaCyc, so a group may be only a fragment of its pathway.
The model names genes by KEGG entries, such as ccc:G157_02410. These are probably homologs, not this organism's own genes.

1. 3,4-Dihydroxy-2-butanone 4-phosphate synthase (rxn32814_c), EC 4.1.99.12
   D-Ribulose5-phosphate → Formate + 3-4-dihydroxy-2-butanone4-phosphate + H+  (cytosol)
   Genes: ccc:G157_02410

2. 5-amino-6-(D-ribitylamino)uracil butanedionetransferase (rxn32021_c), EC 2.5.1.78
   4--1-D-Ribitylamino-5-aminouracil + 3-4-dihydroxy-2-butanone4-phosphate → 6-7-Dimethyl-8--1-D-ribityllumazine + 2 H2O + Phosphate + H+  (cytosol)
   Genes: ccc:G157_06725

3. 6,7-Dimethyl-8-(1-D-ribityl)lumazine:6,7-dimethyl-8-(1-D-ribityl) (rxn32591_c), EC 2.5.1.9
   H+ + 2 6-7-Dimethyl-8--1-D-ribityllumazine → Riboflavin + 4--1-D-Ribitylamino-5-aminouracil  (cytosol)
   Genes: ccc:G157_02820

4. ATP:riboflavin 5'-phosphotransferase (rxn32424_c), EC 2.7.1.26
   Riboflavin + ATP ⇌ FMN + ADP  (cytosol)
   Genes: sbr:SY1_23010 or ccc:G157_02495

5. ATP:FMN adenylyltransferase (rxn33129_c), EC 2.7.7.2
   ATP + FMN → FAD + PPi  (cytosol)
   Genes: sbr:SY1_23010 or ccc:G157_02495

6. GTP 7,8-8,9-dihydrolase (diphosphate-forming) (rxn32287_c), EC 3.5.4.25
   3 H2O + GTP → 2,5-Diamino-6-(5'-phosphoribosylamino)-4-pyrimidineone + PPi + Formate + 3 H+  (cytosol)
   Genes: ccc:G157_02410 or ccc:G157_04010

7. 2,5-Diamino-6-hydroxy-4-(5-phosphoribosylamino)-pyrimidine 2-aminohydrolase (rxn32932_c), EC 3.5.4.26
   H2O + H+ + 2,5-Diamino-6-(5'-phosphoribosylamino)-4-pyrimidineone → 5-Amino-6--5-phosphoribosylaminouracil + NH3  (cytosol)
   Genes: ccc:G157_00695

8. 5-Amino-6-(5-Phosphoribitylamino)Uracil:Nadp+ 1'-Oxidoreductase (rxn33143_c), EC 1.1.1.193
   5-Amino-6--5-phosphoribitylaminouracil + NADP ⇌ NADPH + H+ + 5-Amino-6--5-phosphoribosylaminouracil  (cytosol)
   Genes: ccc:G157_00695